AGORA2 Escherichia coli O104 H4 str 11 03439: Pentose phosphate pathway
Organism: Escherichia coli O104 H4 str 11 03439
32 reactions and 44 genes.

reaction | equation | compartment | EC | gene rule | PMID
5DGLCNR: 5-dehydro-D-gluconate reductase | 5-Dehydro-D-gluconate + H+ + NADPH ⇌ D-gluconate + NADP+ | cytosol | 1.1.1.69 | BAE62_RS09140 or WP_000998695.1 | -
GLCND: Gluconate dehydratase | D-gluconate → 2-Dehydro-3-deoxy-D-gluconate + H2O | cytosol | 4.2.1.39 | WP_001273741.1 | -
GNK: gluconokinase | ATP + D-gluconate → 6-Phospho-D-gluconate + ADP + H+ | cytosol | 2.7.1.12 | (BAE62_RS09150 or WP_000108330.1 or BAE62_RS03015) or (BAE62_RS09150 or WP_000108330.1 or BAE62_RS03015) | -
EDD: 6-phosphogluconate dehydratase | 6-Phospho-D-gluconate → 2-Dehydro-3-deoxy-D-gluconate 6-phosphate + H2O | cytosol | 4.2.1.12 | 1240775.3.3645_2.peg | -
EDA: 2-dehydro-3-deoxy-phosphogluconate aldolase | 2-Dehydro-3-deoxy-D-gluconate 6-phosphate → Glyceraldehyde 3-phosphate + Pyruvate | cytosol | 4.1.2.14 | - | -
DRPAr: 2-Deoxy-D-ribose-5-phosphate acetaldehyde-lyase | 2-deoxy-D-ribose 5-phosphate(2-) ⇌ Acetaldehyde + Glyceraldehyde 3-phosphate | cytosol | 4.1.2.4 | BAE62_RS09850 | -
TALA: Transaldolase | Glyceraldehyde 3-phosphate + Sedoheptulose 7-phosphate ⇌ D-Erythrose 4-phosphate + D-Fructose 6-phosphate | cytosol | 2.2.1.2 | 1240775.3.2012_41.peg or 1240775.3.4937_41.peg | -
FBA3: Sedoheptulose 1,7-bisphosphate D-glyceraldehyde-3-phosphate-lyase | Sedoheptulose 1,7-bisphosphate ⇌ Dihydroxyacetone phosphate + D-Erythrose 4-phosphate | cytosol | 4.1.2.13 | BAE62_RS27150 or BAE62_RS22855 | -
TKT2: Transketolase | D-Erythrose 4-phosphate + D-xylulose 5-phosphate(2-) ⇌ D-Fructose 6-phosphate + Glyceraldehyde 3-phosphate | cytosol | 2.2.1.1 | 1240775.3.4938_42.peg or 1240775.3.5441_42.peg | -
TDPGAT: D-xylulose-5-phosphate:thiamin diphosphate glycolaldehydetransferase | H+ + Thiamine diphosphate + D-xylulose 5-phosphate(2-) ⇌ alpha,beta-Dihydroxyethyl-ThDP + Glyceraldehyde 3-phosphate | cytosol | - | WP_000006808.1 | -
TKT1: Transketolase | alpha-D-Ribose 5-phosphate + D-xylulose 5-phosphate(2-) ⇌ Glyceraldehyde 3-phosphate + Sedoheptulose 7-phosphate | cytosol | 2.2.1.1 | 1240775.3.4938_42.peg or 1240775.3.5441_42.peg | -
PFK_3: ATPSedoheptulose 7-phosphate 1-phosphotransferase | ATP + Sedoheptulose 7-phosphate → ADP + H+ + Sedoheptulose 1,7-bisphosphate | cytosol | 2.7.1.11 | BAE62_RS06075 | -
GND: Phosphogluconate Dehydrogenase | 6-Phospho-D-gluconate + NADP+ → CO2 + NADPH + D-ribulose 5-phosphate(2-) | cytosol | 1.1.1.351, 1.1.1.44 | 1240775.3.4429_18.peg | -
RPE: Ribulose 5-Phosphate 3-Epimerase | D-ribulose 5-phosphate(2-) ⇌ D-xylulose 5-phosphate(2-) | cytosol | 5.1.3.1 | BAE62_RS02740 or WP_000816280.1 | -
RPI: Ribose-5-Phosphate Isomerase | alpha-D-Ribose 5-phosphate ⇌ D-ribulose 5-phosphate(2-) | cytosol | 5.3.1.6 | 1240775.3.1606_40.peg | -
DRBK: Deoxyribokinase | ATP + 2-deoxy-D-ribose → 2-deoxy-D-ribose 5-phosphate(2-) + ADP + H+ | cytosol | 2.7.1.15 | WP_000350265.1 or BAE62_RS05200 or BAE62_RS09305 or WP_000160872.1 or WP_001300603.1 | -
r0570: 2-Deoxy-D-Ribose 1-Phosphate 1, 5-Phosphomutase Ec:5.4.2.7 | 2-Deoxy-D-ribose 1-phosphate ⇌ 2-deoxy-D-ribose 5-phosphate(2-) | cytosol | 5.4.2.7 | (WP_000816471.1 or WP_000090635.1 or BAE62_RS09860) or BAE62_RS08515 | -
G6PBDH: beta-D-Glucose-6-phosphateNADP+ 1-oxoreductase | beta-D-glucose 6-phosphate + NADP+ ⇌ 6-phospho-D-glucono-1,5-lactone + H+ + NADPH | cytosol | 1.1.1.49 | 1240775.3.3646_46.peg | -
PGL: 6-Phosphogluconolactonase | 6-phospho-D-glucono-1,5-lactone + H2O → 6-Phospho-D-gluconate + H+ | cytosol | 3.1.1.31 | 1240775.3.2793_32.peg | -
G6PDH2: glucose 6-phosphate dehydrogenase | D-Glucose 6-phosphate + NADP+ → 6-phospho-D-glucono-1,5-lactone + H+ + NADPH | cytosol | - | 1240775.3.3646_46.peg | -
GLCDepp: Glucose dehydrogenase (ubiquinone-8 as acceptor), periplasmatic | D-glucose [periplasm] + H2O [periplasm] + Ubiquinone-8 [cytosol] → D-gluconate [periplasm] + H+ [periplasm] + Ubiquinol-8 [cytosol] | several | - | - | -
GNOXmq: beta-D-Glucose:quinone 1-oxoreductase (menaquinone) | beta D-glucose + Menaquinone 8 ⇌ Gluconolactone + Menaquinol 8 | cytosol | - | 1240775.3.2131_17.peg | -
GNOXuqi: beta-D-Glucose:quinone 1-oxoreductase (ubiquinone), irreversible | beta D-glucose + Ubiquinone-8 → Gluconolactone + Ubiquinol-8 | cytosol | - | 1240775.3.2131_17.peg | -
HMR_9800: ATP:Sedoheptulose 1-Phosphotransferase | Sedoheptulose + ATP ⇌ Sedoheptulose 1-phosphate + ADP + H+ | cytosol | 2.7.1.3 | BAE62_RS07355 | -
IDOND: L-idonate 5-dehydrogenase | 5-Dehydro-D-gluconate + H+ + NADH ⇌ L-Idonate + NAD+ | cytosol | 1.1.1.264 | (WP_001197416.1 or BAE62_RS09145) or (BAE62_RS09145 or WP_001197416.1) | -
IDOND2: L-indonate 5-dehydrogenase (NADP) | 5-Dehydro-D-gluconate + H+ + NADPH → L-Idonate + NADP+ | cytosol | 1.1.1.264 | (WP_001197416.1 or BAE62_RS09145) or (WP_001197416.1 or BAE62_RS09145) | -
PPM: Phosphopentomutase | alpha-D-Ribose 1-phosphate ⇌ alpha-D-Ribose 5-phosphate | cytosol | 5.4.2.-, 5.4.2.2, 5.4.2.7 | (WP_000816471.1 or BAE62_RS09860 or WP_000090635.1) or (BAE62_RS15090 or WP_000775799.1) or BAE62_RS08515 | -
PRPPS: Phosphoribosylpyrophosphate Synthetase | ATP + alpha-D-Ribose 5-phosphate ⇌ AMP + H+ + 5-Phospho-alpha-D-ribose 1-diphosphate | cytosol | 2.7.6.1 | BAE62_RS07275 or WP_001298109.1 | -
RBK: Ribokinase | ATP + D-ribose → ADP + H+ + alpha-D-Ribose 5-phosphate | cytosol | 2.7.1.15 | BAE62_RS09305 or WP_000160872.1 or WP_001300603.1 or BAE62_RS05200 or WP_000350265.1 | -
RBK_D: D-Ribulokinase | ATP + D-ribulose → ADP + H+ + D-ribulose 5-phosphate(2-) | cytosol | 2.7.1.47 | (WP_000951795.1 or BAE62_RS10280) or (WP_001195605.1 or BAE62_RS22890) | -
RBK_L1: L-ribulokinase (L-ribulose) | ATP + L-Ribulose → ADP + H+ + L-Ribulose 5-phosphate | cytosol | 2.7.1.16 | BAE62_RS10280 or WP_000951795.1 | -
XYLK: Xylulokinase | ATP + D-xylulose → ADP + H+ + D-xylulose 5-phosphate(2-) | cytosol | 2.7.1.17 | BAE62_RS03875 | -